# Metabolic pathways - Chlorella variabilis (part 5 of 10)
KEGG pathway cvr01100
Organism: Chlorella variabilis (Eukaryotes > Plants > Green algae > Trebouxiophyceae)
Derived from the reference map by orthology, which does not show that the pathway is active here.

## Ascorbate biosynthesis, plants, fructose-6P => ascorbate (module M00114, partly present)
Step 3: D-Mannose 1-phosphate <=> GDP-mannose. GTP + D-Mannose 1-phosphate <=> Diphosphate + GDP-mannose (R00885, EC 2.7.7.13). Catalysed by mannose-1-phosphate guanylyltransferase: CHLNCDRAFT_133102.
Step 4: GDP-mannose <=> GDP-L-galactose (R00889, EC 5.1.3.18). Catalysed by GDP-D-mannose 3', 5'-epimerase: CHLNCDRAFT_140350.
Step 5: GDP-L-galactose <=> beta-L-Galactose 1-phosphate. GDP-L-galactose + D-Mannose 1-phosphate <=> beta-L-Galactose 1-phosphate + GDP-mannose (R07678, EC 2.7.7.69). Catalysed by GDP-L-galactose phosphorylase: CHLNCDRAFT_57139.
Step 6: beta-L-Galactose 1-phosphate <=> L-Galactose. beta-L-Galactose 1-phosphate + H2O <=> L-Galactose + Orthophosphate (R07674, EC 3.1.3.93). Catalysed by inositol-phosphate phosphatase / L-galactose 1-phosphate phosphatase: CHLNCDRAFT_34254; inositol-phosphate phosphatase / L-galactose 1-phosphate phosphatase / histidinol-phosphatase: CHLNCDRAFT_58575.
Step 7: L-Galactose <=> L-Galactono-1,4-lactone. L-Galactose + NAD+ <=> L-Galactono-1,4-lactone + NADH + H+ (R07675, EC 1.1.1.316). Catalysed by L-galactose dehydrogenase: CHLNCDRAFT_25289.
Step 8: L-Galactono-1,4-lactone <=> Ascorbate. L-Galactono-1,4-lactone + 2 Ferricytochrome c <=> Ascorbate + 2 Ferrocytochrome c + 2 H+ (R00640, EC 1.3.2.3). Catalysed by L-galactono-1,4-lactone dehydrogenase: CHLNCDRAFT_28225.

## Purine degradation, xanthine => urea (module M00546, partly present)
Step 1: Xanthine <=> Urate. Xanthine + NAD+ + H2O <=> Urate + NADH + H+ (R02103, EC 1.17.1.4). Catalysed by xanthine dehydrogenase/oxidase: CHLNCDRAFT_136969. Alternatively: Xanthine + H2O + Oxygen <=> Urate + Hydrogen peroxide (R02107, EC 1.17.3.2). Catalysed by xanthine dehydrogenase/oxidase: CHLNCDRAFT_136969.
Step 2: Urate <=> 5-Hydroxyisourate. Urate + Oxygen + H2O <=> 5-Hydroxyisourate + Hydrogen peroxide (R02106, EC 1.7.3.3). Catalysed by urate oxidase: CHLNCDRAFT_20118. Alternatively: Urate + NADH + H+ + Oxygen <=> 5-Hydroxyisourate + NAD+ + H2O (R09514, EC 1.14.13.113). Catalysed by FAD-dependent urate hydroxylase: CHLNCDRAFT_21314.
Step 3: 5-Hydroxyisourate <=> 5-Hydroxy-2-oxo-4-ureido-2,5-dihydro-1H-imidazole-5-carboxylate. 5-Hydroxyisourate + H2O <=> 5-Hydroxy-2-oxo-4-ureido-2,5-dihydro-1H-imidazole-5-carboxylate (R06601, EC 3.5.2.17). Catalysed by 5-hydroxyisourate hydrolase / 2-oxo-4-hydroxy-4-carboxy-5-ureidoimidazoline decarboxylase: CHLNCDRAFT_138806.
Step 4: 5-Hydroxy-2-oxo-4-ureido-2,5-dihydro-1H-imidazole-5-carboxylate <=> (S)-Allantoin. 5-Hydroxy-2-oxo-4-ureido-2,5-dihydro-1H-imidazole-5-carboxylate <=> (S)-Allantoin + CO2 (R06604, EC 4.1.1.97). Catalysed by 5-hydroxyisourate hydrolase / 2-oxo-4-hydroxy-4-carboxy-5-ureidoimidazoline decarboxylase: CHLNCDRAFT_138806.
Step 5: (S)-Allantoin <=> Allantoate. (S)-Allantoin + H2O <=> Allantoate (R02425, EC 3.5.2.5). Catalysed by allantoinase: CHLNCDRAFT_31701.
Step 6: Allantoate <=> Urea. Reaction R02422. No gene is listed for this step.

## Siroheme biosynthesis, glutamyl-tRNA => siroheme (module M00846, partly present)
Step 1: L-Glutamyl-tRNA(Glu) <=> (S)-4-Amino-5-oxopentanoate. Reaction R04109 (CHLNCDRAFT_33707), as in step 2 of module M00121.
Step 2: (S)-4-Amino-5-oxopentanoate <=> 5-Aminolevulinate. Reaction R02272 (CHLNCDRAFT_37143), as in step 3 of module M00121.
Step 3: 5-Aminolevulinate <=> Porphobilinogen. Reaction R00036 (CHLNCDRAFT_137125), as in step 4 of module M00121.
Step 4: Porphobilinogen <=> Hydroxymethylbilane. Reaction R00084 (CHLNCDRAFT_33052), as in step 5 of module M00121.
Step 5: Hydroxymethylbilane <=> Uroporphyrinogen III. Reaction R03165 (CHLNCDRAFT_144105, CHLNCDRAFT_34953), as in step 6 of module M00121.
Step 6: Uroporphyrinogen III <=> Precorrin 2. 2 S-Adenosyl-L-methionine + Uroporphyrinogen III <=> 2 S-Adenosyl-L-homocysteine + Precorrin 2 (R03194, EC 2.1.1.107). Catalysed by uroporphyrin-III C-methyltransferase: CHLNCDRAFT_141338.
Step 7: Precorrin 2 <=> Sirohydrochlorin. Reaction R03947. No gene is listed for this step.
Step 8: Sirohydrochlorin <=> Siroheme. Siroheme + 2 H+ <=> Fe2+ + Sirohydrochlorin (R02864, EC 4.99.1.4). Catalysed by sirohydrochlorin ferrochelatase: CHLNCDRAFT_133580.

## Adenine ribonucleotide degradation, AMP => Urate (module M00958, partly present)
Step 1: AMP <=> IMP. AMP + H2O <=> IMP + Ammonia (R00181, EC 3.5.4.6). Catalysed by AMP deaminase: CHLNCDRAFT_137692.
Step 2: IMP <=> Inosine. IMP + H2O <=> Inosine + Orthophosphate (R01126, EC 3.1.3.5, 3.1.3.99, 3.1.3.-). Catalysed by 5'-nucleotidase: CHLNCDRAFT_57826, CHLNCDRAFT_58625; 5'/3'-nucleotidase: CHLNCDRAFT_137835; IMP and pyridine-specific 5'-nucleotidase: CHLNCDRAFT_52757.
Step 3: From the substrate of step 1: AMP <=> Adenosine. AMP + H2O <=> Adenosine + Orthophosphate (R00183, EC 3.1.3.5). Catalysed by 5'-nucleotidase: CHLNCDRAFT_57826, CHLNCDRAFT_58625; 5'/3'-nucleotidase: CHLNCDRAFT_137835.
Step 4: Adenosine <=> Inosine. Reaction R01560. No gene is listed for this step.
Step 5: Inosine <=> Hypoxanthine. Reaction R01863. No gene is listed for this step.
Step 6: Hypoxanthine <=> Xanthine. Hypoxanthine + NAD+ + H2O <=> Xanthine + NADH + H+ (R01768, EC 1.17.1.4). Catalysed by xanthine dehydrogenase/oxidase: CHLNCDRAFT_136969. Alternatively: Hypoxanthine + Oxygen + H2O <=> Xanthine + Hydrogen peroxide (R01769, EC 1.17.3.2). Catalysed by xanthine dehydrogenase/oxidase: CHLNCDRAFT_136969.
Step 7: Xanthine <=> Urate. Reaction R02103 (CHLNCDRAFT_136969), as in step 1 of module M00546. Alternatively: Reaction R02107 (CHLNCDRAFT_136969), as in step 1 of module M00546.

## Shikimate pathway, phosphoenolpyruvate + erythrose-4P => chorismate (module M00022, partly present)
Step 1: Phosphoenolpyruvate + D-Erythrose 4-phosphate <=> 2-Dehydro-3-deoxy-D-arabino-heptonate 7-phosphate. Phosphoenolpyruvate + D-Erythrose 4-phosphate + H2O <=> 2-Dehydro-3-deoxy-D-arabino-heptonate 7-phosphate + Orthophosphate (R01826, EC 2.5.1.54). Catalysed by 3-deoxy-7-phosphoheptulonate synthase: CHLNCDRAFT_58264.
Step 2: 2-Dehydro-3-deoxy-D-arabino-heptonate 7-phosphate <=> 3-Dehydroquinate. 2-Dehydro-3-deoxy-D-arabino-heptonate 7-phosphate <=> 3-Dehydroquinate + Orthophosphate (R03083, EC 4.2.3.4). Catalysed by 3-dehydroquinate synthase: CHLNCDRAFT_27963.
Step 3: 3-Dehydroquinate <=> 3-Dehydroshikimate. 3-Dehydroquinate <=> 3-Dehydroshikimate + H2O (R03084, EC 4.2.1.10). Catalysed by 3-dehydroquinate dehydratase / shikimate dehydrogenase: CHLNCDRAFT_143054.
Step 4: 3-Dehydroshikimate <=> Shikimate. Shikimate + NADP+ <=> 3-Dehydroshikimate + NADPH + H+ (R02413, EC 1.1.1.25). Catalysed by 3-dehydroquinate dehydratase / shikimate dehydrogenase: CHLNCDRAFT_143054.
Step 5: Shikimate <=> Shikimate 3-phosphate. ATP + Shikimate <=> ADP + Shikimate 3-phosphate (R02412, EC 2.7.1.71). Catalysed by shikimate kinase: CHLNCDRAFT_34609.
Step 6: Shikimate 3-phosphate <=> 5-O-(1-Carboxyvinyl)-3-phosphoshikimate. Reaction R03460. No gene is listed for this step.
Step 7: 5-O-(1-Carboxyvinyl)-3-phosphoshikimate <=> Chorismate. 5-O-(1-Carboxyvinyl)-3-phosphoshikimate <=> Chorismate + Orthophosphate (R01714, EC 4.2.3.5). Catalysed by chorismate synthase: CHLNCDRAFT_37425.

## C4-dicarboxylic acid cycle, NAD - malic enzyme type (module M00171, partly present)
Step 1: Phosphoenolpyruvate <=> Oxaloacetate. Reaction R00345 (CHLNCDRAFT_37051, CHLNCDRAFT_58769), as in step 1 of module M00172.
Step 2: Oxaloacetate <=> L-Aspartate. L-Aspartate + 2-Oxoglutarate <=> Oxaloacetate + L-Glutamate (R00355, EC 2.6.1.1). Catalysed by aspartate aminotransferase, chloroplastic: CHLNCDRAFT_137913; aspartate aminotransferase, cytoplasmic: CHLNCDRAFT_59799.
Step 3: L-Aspartate <=> Oxaloacetate. Reaction R00355 (CHLNCDRAFT_137913, CHLNCDRAFT_59799), as in step 2 of module M00171.
Step 4: Oxaloacetate <=> (S)-Malate. Reaction R00342 (CHLNCDRAFT_32420, CHLNCDRAFT_18230, CHLNCDRAFT_59566, CHLNCDRAFT_59812), as in step 10 of module M00009.
Step 5: (S)-Malate <=> Pyruvate. (S)-Malate + NAD+ <=> Pyruvate + CO2 + NADH + H+ (R00214, EC 1.1.1.39). Catalysed by malate dehydrogenase (decarboxylating): CHLNCDRAFT_136414.
Step 6: Pyruvate <=> L-Alanine. L-Alanine + 2-Oxoglutarate <=> Pyruvate + L-Glutamate (R00258, EC 2.6.1.2). Catalysed by alanine transaminase: CHLNCDRAFT_29318; glutamate--glyoxylate aminotransferase: CHLNCDRAFT_57929.
Step 7: L-Alanine <=> Pyruvate. Reaction R00258 (CHLNCDRAFT_29318, CHLNCDRAFT_57929), as in step 6 of module M00171.
Step 8: Pyruvate <=> Phosphoenolpyruvate. Reaction R00206 (CHLNCDRAFT_141269), as in step 4 of module M00172.

## Thiamine biosynthesis, plants, AIR (+ NAD+) => TMP/thiamine/TPP (module M00897, partly present)
Step 1: Glycine + NAD+ <=> ADP-5-ethyl-4-methylthiazole-2-carboxylate. NAD+ + Glycine + [Protein]-L-cysteine <=> ADP-5-ethyl-4-methylthiazole-2-carboxylate + Nicotinamide + [Protein]-dehydroalanine + 3 H2O (R10685, EC 2.4.2.60). Catalysed by cysteine-dependent adenosine diphosphate thiazole synthase: CHLNCDRAFT_22703.
Step 2: ADP-5-ethyl-4-methylthiazole-2-carboxylate <=> 2-(2-Carboxy-4-methylthiazol-5-yl)ethyl phosphate. Reaction R10711. No gene is listed for this step.
Step 3: New starting compound: Aminoimidazole ribotide <=> 4-Amino-2-methyl-5-(phosphooxymethyl)pyrimidine. Aminoimidazole ribotide + S-Adenosyl-L-methionine <=> 4-Amino-2-methyl-5-(phosphooxymethyl)pyrimidine + 5'-Deoxyadenosine + L-Methionine + Formate + CO (R03472, EC 4.1.99.17). Catalysed by phosphomethylpyrimidine synthase: CHLNCDRAFT_136333.
Step 4: 4-Amino-2-methyl-5-(phosphooxymethyl)pyrimidine <=> 4-Amino-5-hydroxymethyl-2-methylpyrimidine diphosphate. Reaction R04509 (CHLNCDRAFT_58425), as in step 3 of module M00899.
Step 5: 4-Amino-5-hydroxymethyl-2-methylpyrimidine diphosphate + 2-(2-Carboxy-4-methylthiazol-5-yl)ethyl phosphate <=> Thiamin monophosphate. 4-Amino-5-hydroxymethyl-2-methylpyrimidine diphosphate + 2-(2-Carboxy-4-methylthiazol-5-yl)ethyl phosphate <=> Thiamin monophosphate + Diphosphate + CO2 (R10712, EC 2.5.1.3). Catalysed by hydroxymethylpyrimidine kinase / phosphomethylpyrimidine kinase / thiamine-phosphate diphosphorylase: CHLNCDRAFT_58425.
Step 6: Thiamin monophosphate <=> Thiamine. Thiamin monophosphate + H2O <=> Thiamine + Orthophosphate (R02135, EC 3.1.3.100). Catalysed by ribosome biogenesis GTPase / thiamine phosphate phosphatase: CHLNCDRAFT_142572.
Step 7: Thiamine <=> Thiamin diphosphate. ATP + Thiamine <=> AMP + Thiamin diphosphate (R00619, EC 2.7.6.2). Catalysed by thiamine pyrophosphokinase: CHLNCDRAFT_11702.

## Ornithine-ammonia cycle (module M00978, partly present)
Step 1: Ammonia <=> L-Glutamine. ATP + L-Glutamate + Ammonia <=> ADP + Orthophosphate + L-Glutamine (R00253, EC 6.3.1.2). Catalysed by glutamine synthetase: CHLNCDRAFT_143431, CHLNCDRAFT_56005.
Step 2: L-Glutamine <=> Carbamoyl phosphate. 2 ATP + L-Glutamine + HCO3- + H2O <=> 2 ADP + Orthophosphate + L-Glutamate + Carbamoyl phosphate (R00575, EC 6.3.5.5). Catalysed by carbamoyl-phosphate synthase large subunit: CHLNCDRAFT_49120; carbamoyl-phosphate synthase small subunit: CHLNCDRAFT_18988.
Step 3: Carbamoyl phosphate <=> L-Citrulline. Reaction R01398 (CHLNCDRAFT_48133), as in step 1 of module M00844.
Step 4: L-Citrulline <=> N-(L-Arginino)succinate. Reaction R01954 (CHLNCDRAFT_52216), as in step 2 of module M00844.
Step 5: N-(L-Arginino)succinate <=> L-Arginine. Reaction R01086 (CHLNCDRAFT_26929), as in step 3 of module M00844.
Step 6: L-Arginine <=> CO2 + Ammonia. Reaction R13308. No gene is listed for this step.

## Ascorbate biosynthesis, animals, glucose-1P => ascorbate (module M00129, partly present)
Step 1: D-Glucose 1-phosphate <=> UDP-glucose. Reaction R00289 (CHLNCDRAFT_57594, CHLNCDRAFT_35169, CHLNCDRAFT_140453), as in step 1 of module M00854.
Step 2: UDP-glucose <=> UDP-glucuronate. UDP-glucose + H2O + 2 NAD+ <=> UDP-glucuronate + 2 NADH + 2 H+ (R00286, EC 1.1.1.22). Catalysed by UDPglucose 6-dehydrogenase: CHLNCDRAFT_59627.
Step 3: UDP-glucuronate <=> beta-D-Glucuronoside. UDP-glucuronate + ROH <=> UDP + beta-D-Glucuronoside (R01383, EC 2.4.1.17). Catalysed by glucuronosyltransferase: CHLNCDRAFT_57900.
Step 4: beta-D-Glucuronoside <=> D-Glucuronate. Reaction R01478. No gene is listed for this step.
Step 5: D-Glucuronate <=> L-Gulonate. L-Gulonate + NADP+ <=> D-Glucuronate + NADPH + H+ (R01481, EC 1.1.1.2). Catalysed by alcohol dehydrogenase (NADP+): CHLNCDRAFT_138560, CHLNCDRAFT_138982, CHLNCDRAFT_142101, CHLNCDRAFT_32425.
Step 6: L-Gulonate <=> L-Gulono-1,4-lactone. Reaction R02933. No gene is listed for this step.
Step 7: L-Gulono-1,4-lactone => Ascorbate. Reaction R03184 then R00647 or R10053. No gene is listed for this step.

## Guanine ribonucleotide biosynthesis, IMP => GDP,GTP (module M00050, partly present)
Step 1: IMP <=> Xanthosine 5'-phosphate. IMP + NAD+ + H2O <=> Xanthosine 5'-phosphate + NADH + H+ (R01130, EC 1.1.1.205). Catalysed by IMP dehydrogenase: CHLNCDRAFT_138255.
Step 2: Xanthosine 5'-phosphate <=> GMP. ATP + Xanthosine 5'-phosphate + Ammonia <=> AMP + Diphosphate + GMP (R01230, EC 6.3.5.2). Catalysed by GMP synthase (glutamine-hydrolysing): CHLNCDRAFT_144859. Alternatively: ATP + Xanthosine 5'-phosphate + L-Glutamine + H2O <=> AMP + Diphosphate + GMP + L-Glutamate (R01231, EC 6.3.5.2). Catalysed by GMP synthase (glutamine-hydrolysing): CHLNCDRAFT_144859.
Step 3: GMP <=> GDP. Reaction R00332. No gene is listed for this step.
Step 4: GDP <=> GTP. ATP + GDP <=> ADP + GTP (R00330, EC 2.7.4.6). Catalysed by nucleoside-diphosphate kinase: CHLNCDRAFT_30376, CHLNCDRAFT_48451, CHLNCDRAFT_48510.

## Tyrosine degradation, tyrosine => homogentisate (module M00044, partly present)
Step 1: L-Tyrosine <=> 3-(4-Hydroxyphenyl)pyruvate. L-Tyrosine + 2-Oxoglutarate <=> 3-(4-Hydroxyphenyl)pyruvate + L-Glutamate (R00734, EC 2.6.1.1, 2.6.1.9). Catalysed by aspartate aminotransferase, chloroplastic: CHLNCDRAFT_137913; histidinol-phosphate aminotransferase: CHLNCDRAFT_49237; aspartate aminotransferase, cytoplasmic: CHLNCDRAFT_59799; bifunctional aspartate aminotransferase and glutamate/aspartate-prephenate aminotransferase: CHLNCDRAFT_48481.
Step 2: 3-(4-Hydroxyphenyl)pyruvate <=> Homogentisate. 3-(4-Hydroxyphenyl)pyruvate + Oxygen <=> Homogentisate + CO2 (R02521, EC 1.13.11.27). Catalysed by 4-hydroxyphenylpyruvate dioxygenase: CHLNCDRAFT_20078.
Step 3: Homogentisate <=> 4-Maleylacetoacetate. Homogentisate + Oxygen <=> 4-Maleylacetoacetate (R02519, EC 1.13.11.5). Catalysed by homogentisate 1,2-dioxygenase: CHLNCDRAFT_142029.
Step 4: 4-Maleylacetoacetate <=> 4-Fumarylacetoacetate. Reaction R03181. No gene is listed for this step.
Step 5: 4-Fumarylacetoacetate <=> Acetoacetate + Fumarate. Acetoacetate + Fumarate <=> 4-Fumarylacetoacetate + H2O (R01364, EC 3.7.1.2). Catalysed by fumarylacetoacetase: CHLNCDRAFT_142999.

## NAD biosynthesis, aspartate => quinolinate => NAD (module M00115, partly present)
Step 1: L-Aspartate <=> Iminoaspartate. L-Aspartate + Oxygen <=> Iminoaspartate + Hydrogen peroxide (R00481, EC 1.4.3.16). Catalysed by L-aspartate oxidase: CHLNCDRAFT_19536.
Step 2: Iminoaspartate <=> Quinolinate. Quinolinate + 2 H2O + Orthophosphate <=> Iminoaspartate + Glycerone phosphate (R04292, EC 2.5.1.72). Catalysed by quinolinate synthase: CHLNCDRAFT_19680.
Step 3: Quinolinate <=> Nicotinate D-ribonucleotide. Nicotinate D-ribonucleotide + Diphosphate + CO2 <=> Quinolinate + 5-Phospho-alpha-D-ribose 1-diphosphate (R03348, EC 2.4.2.19). Catalysed by nicotinate-nucleotide pyrophosphorylase (carboxylating): CHLNCDRAFT_19514.
Step 4: Nicotinate D-ribonucleotide <=> Deamino-NAD+. ATP + Nicotinate D-ribonucleotide <=> Diphosphate + Deamino-NAD+ (R03005, EC 2.7.7.1, 2.7.7.18). Catalysed by nicotinamide mononucleotide adenylyltransferase: CHLNCDRAFT_26277.
Step 5: Deamino-NAD+ <=> NAD+. Reaction R00189 or R00257. No gene is listed for this step.

## Pantothenate biosynthesis, valine/L-aspartate => pantothenate (module M00119, partly present)
Step 1: L-Valine <=> 3-Methyl-2-oxobutanoic acid. Reaction R01214 (CHLNCDRAFT_137805, CHLNCDRAFT_28349, CHLNCDRAFT_57448), as in step 5 of module M00019.
Step 2: 3-Methyl-2-oxobutanoic acid <=> 2-Dehydropantoate. 5,10-Methylenetetrahydrofolate + 3-Methyl-2-oxobutanoic acid + H2O <=> Tetrahydrofolate + 2-Dehydropantoate (R01226, EC 2.1.2.11). Catalysed by 3-methyl-2-oxobutanoate hydroxymethyltransferase: CHLNCDRAFT_30881.
Step 3: 2-Dehydropantoate <=> (R)-Pantoate. Reaction R02472. No gene is listed for this step.
Step 4: New starting compound: L-Aspartate <=> beta-Alanine. L-Aspartate <=> beta-Alanine + CO2 (R00489, EC 4.1.1.15). Catalysed by glutamate decarboxylase: CHLNCDRAFT_133312, CHLNCDRAFT_35292.
Step 5: (R)-Pantoate + beta-Alanine <=> Pantothenate. ATP + (R)-Pantoate + beta-Alanine <=> AMP + Diphosphate + Pantothenate (R02473, EC 6.3.2.1). Catalysed by pantoate--beta-alanine ligase: CHLNCDRAFT_28947.

## Malonate semialdehyde pathway, propanoyl-CoA => acetyl-CoA (module M00013, partly present)
Step 1: Propanoyl-CoA <=> Propenoyl-CoA. Propanoyl-CoA + Oxygen <=> Propenoyl-CoA + Hydrogen peroxide (R12356, EC 1.3.3.6). Catalysed by acyl-CoA oxidase: CHLNCDRAFT_135324, CHLNCDRAFT_135478, CHLNCDRAFT_24792, CHLNCDRAFT_36152, CHLNCDRAFT_59273.
Step 2: Propenoyl-CoA <=> 3-Hydroxypropionyl-CoA. Reaction R03045. No gene is listed for this step.
Step 3: 3-Hydroxypropionyl-CoA <=> 3-Hydroxypropanoate. 3-Hydroxypropanoate + CoA <=> 3-Hydroxypropionyl-CoA + H2O (R03158, EC 3.1.2.4). Catalysed by 3-hydroxyisobutyryl-CoA hydrolase: CHLNCDRAFT_140853.
Step 4: 3-Hydroxypropanoate <=> 3-Oxopropanoate. Reaction R01608. No gene is listed for this step.
Step 5: 3-Oxopropanoate <=> Acetyl-CoA. 3-Oxopropanoate + CoA + NAD+ <=> Acetyl-CoA + CO2 + NADH + H+ (R00705, EC 1.2.1.18, 1.2.1.27). Catalysed by malonate-semialdehyde dehydrogenase (acetylating) / methylmalonate-semialdehyde dehydrogenase: CHLNCDRAFT_48751. Alternatively: 3-Oxopropanoate + CoA + NADP+ <=> Acetyl-CoA + CO2 + NADPH + H+ (R00706, EC 1.2.1.18). Catalysed by malonate-semialdehyde dehydrogenase (acetylating) / methylmalonate-semialdehyde dehydrogenase: CHLNCDRAFT_48751.

## Assimilatory sulfate reduction, sulfate => H2S (module M00176, partly present)
Step 1: Sulfate <=> Adenylyl sulfate. ATP + Sulfate <=> Diphosphate + Adenylyl sulfate (R00529, EC 2.7.7.4). Catalysed by sulfate adenylyltransferase: CHLNCDRAFT_143915, CHLNCDRAFT_145209.
Step 2: Adenylyl sulfate <=> 3'-Phosphoadenylyl sulfate. ATP + Adenylyl sulfate <=> ADP + 3'-Phosphoadenylyl sulfate (R00509, EC 2.7.1.25). Catalysed by adenylylsulfate kinase: CHLNCDRAFT_141154, CHLNCDRAFT_33366, CHLNCDRAFT_55206.
Step 3: 3'-Phosphoadenylyl sulfate <=> Sulfite. Reaction R02021. No gene is listed for this step.
Step 4: Sulfite <=> Hydrogen sulfide. Hydrogen sulfide + 3 NADP+ + 3 H2O <=> Sulfite + 3 NADPH + 3 H+ (R00858, EC 1.8.1.2). Catalysed by sulfite reductase (NADPH) flavoprotein alpha-component: CHLNCDRAFT_57386. Alternatively: Hydrogen sulfide + 6 Oxidized ferredoxin + 3 H2O <=> Sulfite + 6 Reduced ferredoxin + 6 H+ (R00859, EC 1.8.7.1). Catalysed by sulfite reductase (ferredoxin): CHLNCDRAFT_35907.

## beta-Oxidation, peroxisome, VLCFA (module M00861, partly present)
Step 1: (6Z,9Z,12Z,15Z,18Z,21Z)-Tetracosahexaenoyl-CoA => (2E,6Z,9Z,12Z,15Z,18Z,21Z)-Tetracosaheptaenoyl-CoA. (6Z,9Z,12Z,15Z,18Z,21Z)-Tetracosahexaenoyl-CoA + Oxygen <=> (2E,6Z,9Z,12Z,15Z,18Z,21Z)-Tetracosaheptaenoyl-CoA + Hydrogen peroxide (R07934, EC 1.3.3.6). Catalysed by acyl-CoA oxidase: CHLNCDRAFT_135324, CHLNCDRAFT_135478, CHLNCDRAFT_24792, CHLNCDRAFT_36152, CHLNCDRAFT_59273.
Step 2: (2E,6Z,9Z,12Z,15Z,18Z,21Z)-Tetracosaheptaenoyl-CoA => (3R,6Z,9Z,12Z,15Z,18Z,21Z)-3-Hydroxytetracosahexaenoyl-CoA. Reaction R07935. No gene is listed for this step.
Step 3: (3R,6Z,9Z,12Z,15Z,18Z,21Z)-3-Hydroxytetracosahexaenoyl-CoA => (6Z,9Z,12Z,15Z,18Z,21Z)-3-Oxotetracosahexaenoyl-CoA. Reaction R07936. No gene is listed for this step.
Step 4: (6Z,9Z,12Z,15Z,18Z,21Z)-3-Oxotetracosahexaenoyl-CoA => (4Z,7Z,10Z,13Z,16Z,19Z)-Docosahexaenoyl-CoA. (4Z,7Z,10Z,13Z,16Z,19Z)-Docosahexaenoyl-CoA + Acetyl-CoA <=> CoA + (6Z,9Z,12Z,15Z,18Z,21Z)-3-Oxotetracosahexaenoyl-CoA (R07937, EC 2.3.1.16). Catalysed by acetyl-CoA acyltransferase 1: CHLNCDRAFT_143854, CHLNCDRAFT_143855, CHLNCDRAFT_25846.
Step 5: New starting compound: (6Z,9Z,12Z,15Z,18Z)-Tetracosapentaenoyl-CoA => (2E,6Z,9Z,12Z,15Z,18Z)-Tetracosahexaenoyl-CoA. (6Z,9Z,12Z,15Z,18Z)-Tetracosapentaenoyl-CoA + Oxygen <=> (2E,6Z,9Z,12Z,15Z,18Z)-Tetracosahexaenoyl-CoA + Hydrogen peroxide (R07950, EC 1.3.3.6). Catalysed by acyl-CoA oxidase: CHLNCDRAFT_135324, CHLNCDRAFT_135478, CHLNCDRAFT_24792, CHLNCDRAFT_36152, CHLNCDRAFT_59273.
Step 6: (2E,6Z,9Z,12Z,15Z,18Z)-Tetracosahexaenoyl-CoA => (3R,6Z,9Z,12Z,15Z,18Z)-3-Hydroxytetracosapentaenoyl-CoA. Reaction R07951. No gene is listed for this step.
Step 7: (3R,6Z,9Z,12Z,15Z,18Z)-3-Hydroxytetracosapentaenoyl-CoA => (6Z,9Z,12Z,15Z,18Z)-3-Oxotetracosapentaenoyl-CoA. Reaction R07952. No gene is listed for this step.
Step 8: (6Z,9Z,12Z,15Z,18Z)-3-Oxotetracosapentaenoyl-CoA => (4Z,7Z,10Z,13Z,16Z)-Docosapentaenoyl-CoA. (4Z,7Z,10Z,13Z,16Z)-Docosapentaenoyl-CoA + Acetyl-CoA <=> CoA + (6Z,9Z,12Z,15Z,18Z)-3-Oxotetracosapentaenoyl-CoA (R07953, EC 2.3.1.16). Catalysed by acetyl-CoA acyltransferase 1: CHLNCDRAFT_143854, CHLNCDRAFT_143855, CHLNCDRAFT_25846.

## Molybdenum cofactor biosynthesis, GTP => molybdenum cofactor (module M00880, partly present)
Step 1: GTP <=> (8S)-3',8-Cyclo-7,8-dihydroguanosine 5'-triphosphate. Reaction R09394. No gene is listed for this step.
Step 2: (8S)-3',8-Cyclo-7,8-dihydroguanosine 5'-triphosphate <=> Precursor Z. (8S)-3',8-Cyclo-7,8-dihydroguanosine 5'-triphosphate + H2O <=> Precursor Z + Diphosphate (R11372, EC 4.6.1.17). Catalysed by cyclic pyranopterin monophosphate synthase: CHLNCDRAFT_138003.
Step 3: Precursor Z <=> Molybdopterin. Precursor Z + 2 Thiocarboxy-[sulfur-carrier protein] <=> Molybdopterin + 2 Sulfur-carrier protein (R09395, EC 2.8.1.12). Catalysed by molybdopterin synthase catalytic subunit: CHLNCDRAFT_17589.
Step 4: Molybdopterin <=> Adenylated molybdopterin. ATP + Molybdopterin <=> Diphosphate + Adenylated molybdopterin (R09726, EC 2.7.7.75). Catalysed by gephyrin: CHLNCDRAFT_58800.
Step 5: Adenylated molybdopterin <=> Molybdoenzyme molybdenum cofactor. Adenylated molybdopterin + Molybdate <=> Molybdoenzyme molybdenum cofactor + AMP + H2O (R09735, EC 2.10.1.1). Catalysed by gephyrin: CHLNCDRAFT_58800.

## Guanine ribonucleotide degradation, GMP => Urate (module M00959, partly present)
Step 1: GMP <=> Guanosine. GMP + H2O <=> Guanosine + Orthophosphate (R01227, EC 3.1.3.5). Catalysed by 5'-nucleotidase: CHLNCDRAFT_57826, CHLNCDRAFT_58625; 5'/3'-nucleotidase: CHLNCDRAFT_137835.
Step 2: Guanosine <=> Guanine. Reaction R02147. No gene is listed for this step.
Step 3: Guanine <=> Xanthine. Guanine + H2O <=> Xanthine + Ammonia (R01676, EC 3.5.4.3). Catalysed by guanine deaminase: CHLNCDRAFT_8558.
Step 4: Xanthine <=> Urate. Reaction R02103 (CHLNCDRAFT_136969), as in step 1 of module M00546. Alternatively: Reaction R02107 (CHLNCDRAFT_136969), as in step 1 of module M00546.

## Pantothenate biosynthesis, 2-oxoisovalerate/spermine => pantothenate (module M00913, partly present)
Step 1: 3-Methyl-2-oxobutanoic acid <=> 2-Dehydropantoate. Reaction R01226 (CHLNCDRAFT_30881), as in step 2 of module M00119.
Step 2: 2-Dehydropantoate <=> (R)-Pantoate. Reaction R02472. No gene is listed for this step.
Step 3: New starting compound: Spermine <=> 3-Aminopropanal. Spermine + Oxygen + H2O <=> Spermidine + 3-Aminopropanal + Hydrogen peroxide (R09076, EC 1.5.3.16). Catalysed by spermine oxidase: CHLNCDRAFT_142163.
Step 4: 3-Aminopropanal <=> beta-Alanine. 3-Aminopropanal + NAD+ + H2O <=> beta-Alanine + NADH + H+ (R00904, EC 1.2.1.3). Catalysed by aldehyde dehydrogenase (NAD+): CHLNCDRAFT_133364, CHLNCDRAFT_50233.
Step 5: (R)-Pantoate + beta-Alanine <=> Pantothenate. Reaction R02473 (CHLNCDRAFT_28947), as in step 5 of module M00119.

## Methionine degradation (module M00035, partly present)
Step 1: L-Methionine <=> S-Adenosyl-L-methionine. Reaction R00177 (CHLNCDRAFT_145246), as in step 1 of module M00034.
Step 2: S-Adenosyl-L-methionine <=> S-Adenosyl-L-homocysteine. S-Adenosyl-L-methionine + DNA cytosine <=> S-Adenosyl-L-homocysteine + 5-Methylcytosine in DNA (R04858, EC 2.1.1.37). Catalysed by DNA (cytosine-5)-methyltransferase 1: CHLNCDRAFT_137705, CHLNCDRAFT_139634.
Step 3: S-Adenosyl-L-homocysteine <=> L-Homocysteine. S-Adenosyl-L-homocysteine + H2O <=> Adenosine + L-Homocysteine (R00192, EC 3.13.2.1). Catalysed by adenosylhomocysteinase: CHLNCDRAFT_37522.
Step 4: L-Serine + L-Homocysteine <=> L-Cystathionine. Reaction R01290. No gene is listed for this step.

## Adenine ribonucleotide biosynthesis, IMP => ADP,ATP (module M00049, partly present)
Step 1: IMP <=> N6-(1,2-Dicarboxyethyl)-AMP. GTP + IMP + L-Aspartate <=> GDP + Orthophosphate + N6-(1,2-Dicarboxyethyl)-AMP (R01135, EC 6.3.4.4). Catalysed by adenylosuccinate synthase: CHLNCDRAFT_35084.
Step 2: N6-(1,2-Dicarboxyethyl)-AMP <=> AMP. Reaction R01083. No gene is listed for this step.
Step 3: AMP <=> ADP. ATP + AMP <=> 2 ADP (R00127, EC 2.7.4.3). Catalysed by adenylate kinase: CHLNCDRAFT_21254, CHLNCDRAFT_24794, CHLNCDRAFT_36183, CHLNCDRAFT_59789; adenylate kinase: CHLNCDRAFT_144675.
Step 4: ADP <=> ATP. ATP + NDP <=> ADP + Nucleoside triphosphate (R00331, EC 2.7.4.6). Catalysed by nucleoside-diphosphate kinase: CHLNCDRAFT_30376, CHLNCDRAFT_48451, CHLNCDRAFT_48510.

## CMP-KDO biosynthesis, ribulose-5P => CMP-KDO (module M00063, partly present)
Step 1: D-Ribulose 5-phosphate <=> D-Arabinose 5-phosphate. D-Arabinose 5-phosphate <=> D-Ribulose 5-phosphate (R01530, EC 5.3.1.13). Catalysed by arabinose-5-phosphate isomerase: CHLNCDRAFT_136008.
Step 2: D-Arabinose 5-phosphate <=> 3-Deoxy-D-manno-octulosonate 8-phosphate. 3-Deoxy-D-manno-octulosonate 8-phosphate + Orthophosphate <=> Phosphoenolpyruvate + D-Arabinose 5-phosphate + H2O (R03254, EC 2.5.1.55). Catalysed by 2-dehydro-3-deoxyphosphooctonate aldolase (KDO 8-P synthase): CHLNCDRAFT_26331.
Step 3: 3-Deoxy-D-manno-octulosonate 8-phosphate <=> 3-Deoxy-D-manno-octulosonate. Reaction R03350. No gene is listed for this step.
Step 4: 3-Deoxy-D-manno-octulosonate <=> CMP-3-deoxy-D-manno-octulosonate. CTP + 3-Deoxy-D-manno-octulosonate <=> Diphosphate + CMP-3-deoxy-D-manno-octulosonate (R03351, EC 2.7.7.38). Catalysed by 3-deoxy-manno-octulosonate cytidylyltransferase (CMP-KDO synthetase): CHLNCDRAFT_33280.

## Glycine cleavage system (module M00621, partly present)
Step 1: Glycine + Lipoylprotein <=> [Protein]-S8-aminomethyldihydrolipoyllysine + CO2. Reaction R03425. No gene is listed for this step.
Step 2: [Protein]-S8-aminomethyldihydrolipoyllysine + Tetrahydrofolate <=> Dihydrolipoylprotein + 5,10-Methylenetetrahydrofolate + Ammonia (R04125, EC 2.1.2.10). Catalysed by glycine cleavage system T protein (aminomethyltransferase): CHLNCDRAFT_30552.
Step 3: Dihydrolipoylprotein <=> Lipoylprotein. Dihydrolipoylprotein + NAD+ <=> Lipoylprotein + NADH + H+ (R03815, EC 1.8.1.4). Catalysed by dihydrolipoyl dehydrogenase: CHLNCDRAFT_48339, CHLNCDRAFT_58327.
Step 4: From the substrate of step 2: Glycine + Tetrahydrofolate <=> Ammonia + 5,10-Methylenetetrahydrofolate. Reaction R01221 (CHLNCDRAFT_48339, CHLNCDRAFT_58327, CHLNCDRAFT_30552, CHLNCDRAFT_32297), as in step 10 of module M00532.

## Leucine biosynthesis, 2-oxoisovalerate => 2-oxoisocaproate (module M00432, partly present)
Step 1: 3-Methyl-2-oxobutanoic acid + Acetyl-CoA <=> alpha-Isopropylmalate. alpha-Isopropylmalate + CoA <=> Acetyl-CoA + 3-Methyl-2-oxobutanoic acid + H2O (R01213, EC 2.3.3.13). Catalysed by 2-isopropylmalate synthase: CHLNCDRAFT_133663.
Step 2: alpha-Isopropylmalate => (2R,3S)-3-Isopropylmalate. alpha-Isopropylmalate <=> 2-Isopropylmaleate + H2O (R03968, EC 4.2.1.33). Catalysed by 3-isopropylmalate/(R)-2-methylmalate dehydratase large subunit: CHLNCDRAFT_30204; 3-isopropylmalate/(R)-2-methylmalate dehydratase small subunit: CHLNCDRAFT_12715. Then: (2R,3S)-3-Isopropylmalate <=> 2-Isopropylmaleate + H2O (R04001, EC 4.2.1.33). Catalysed by 3-isopropylmalate/(R)-2-methylmalate dehydratase large subunit: CHLNCDRAFT_30204; 3-isopropylmalate/(R)-2-methylmalate dehydratase small subunit: CHLNCDRAFT_12715.
Step 3: (2R,3S)-3-Isopropylmalate <=> 4-Methyl-2-oxopentanoate. Reaction R04426 then R01652. No gene is listed for this step.

## Keratan sulfate degradation (module M00079, partly present)
Step 1: Keratan sulfate <=> (Gal)2 (GlcNAc)2 (S)3. Reaction R07805. No gene is listed for this step.
Step 2: (Gal)2 (GlcNAc)2 (S)3 <=> (Gal)2 (GlcNAc)2 (S)2. Reaction R07806. No gene is listed for this step.
Step 3: (Gal)2 (GlcNAc)2 (S)2 <=> (Gal)1 (GlcNAc)2 (S)2. G01977 + H2O <=> G13073 + D-Galactose (R07807, EC 3.2.1.23). Catalysed by beta-galactosidase: CHLNCDRAFT_59088.
Step 4: (Gal)1 (GlcNAc)2 (S)2 <=> (Gal)1 (GlcNAc)2 (S)1. Reaction R07808. No gene is listed for this step.
Step 5: (Gal)1 (GlcNAc)2 (S)1 <=> (Gal)1 (GlcNAc)1 (S)1. G13074 + H2O <=> G01391 + N-Acetyl-D-glucosamine (R07809, EC 3.2.1.52). Catalysed by hexosaminidase: CHLNCDRAFT_140700, CHLNCDRAFT_141982, CHLNCDRAFT_58755.
* Alternative to steps 4-5: (Gal)1 (GlcNAc)2 (S)2 <=> (Gal)1 (GlcNAc)1 (S)1. G13073 + H2O <=> G01391 + N-Acetyl-D-glucosamine 6-sulfate (R07810, EC 3.2.1.52). Catalysed by hexosaminidase: CHLNCDRAFT_140700, CHLNCDRAFT_141982, CHLNCDRAFT_58755.

## Triacylglycerol biosynthesis (module M00089, partly present)
Step 1: sn-Glycerol 3-phosphate <=> 1-Acyl-sn-glycerol 3-phosphate. Reaction R00851. No gene is listed for this step.
Step 2: 1-Acyl-sn-glycerol 3-phosphate <=> Phosphatidate. Phosphatidate + CoA <=> 1-Acyl-sn-glycerol 3-phosphate + Acyl-CoA (R02241, EC 2.3.1.51). Catalysed by 1-acyl-sn-glycerol-3-phosphate acyltransferase: CHLNCDRAFT_32827; lysophospholipid acyltransferase: CHLNCDRAFT_20761; TAG lipase / steryl ester hydrolase / phospholipase A2 / LPA acyltransferase: CHLNCDRAFT_142167, CHLNCDRAFT_144397.
Step 3: Phosphatidate <=> 1,2-Diacyl-sn-glycerol. Phosphatidate + H2O <=> 1,2-Diacyl-sn-glycerol + Orthophosphate (R02239, EC 3.1.3.4). Catalysed by phospholipid phosphatase: CHLNCDRAFT_136211.
